# Cardiolipin Biosynthesis CL(a-13:0/i-20:0/i-22:0/i-15:0) (SMP0048129, PW049035)

Organism: Homo sapiens
Category: Disease

## Summary
Cardiolipin (CL) is an important component of the inner mitochondrial membrane where it constitutes about 20% of the total lipid composition. It is essential for the optimal function of numerous enzymes that are involved in mitochondrial energy metabolism. (Wikipedia) Cardiolipin biosynthesis occurs mainly in the mitochondria, but there also exists an alternative synthesis route for CDP-diacylglycerol that takes place in the endoplasmic reticulum. This second route may supplement this pathway. All membrane-localized enzymes are coloured dark green in the image. First, dihydroxyacetone phosphate (or glycerone phosphate) from glycolysis is used by the cytosolic enzyme glycerol-3-phosphate dehydrogenase [NAD(+)] to synthesize sn-glycerol 3-phosphate. Second, the mitochondrial outer membrane enzyme glycerol-3-phosphate acyltransferase esterifies an acyl-group to the sn-1 position of sn-glycerol 3-phosphate to form 1-acyl-sn-glycerol 3-phosphate (lysophosphatidic acid or LPA). Third, the enzyme 1-acyl-sn-glycerol-3-phosphate acyltransferase converts LPA into phosphatidic acid (PA or 1,2-diacyl-sn-glycerol 3-phosphate) by esterifying an acyl-group to the sn-2 position of the glycerol backbone. PA is then transferred to the inner mitochondrial membrane to continue cardiolipin synthesis. Fourth, magnesium-dependent phosphatidate cytidylyltransferase catalyzes the conversion of PA into CDP-diacylglycerol. Fifth, CDP-diacylglycerol--glycerol-3-phosphate 3-phosphatidyltransferase synthesizes phosphatidylglycerophosphate (PGP). Sixth, phosphatidylglycerophosphatase and protein-tyrosine phosphatase dephosphorylates PGP to form phosphatidylglycerol (PG). Last, cardiolipin synthase catalyzes the synthesis of cardiolipin by transferring a phosphatidyl group from a second CDP-diacylglycerol to PG. It requires a divalent metal cation cofactor. Newly synthesized cardiolipins undergo remodeling, a process carried out by the enzyme tafazzin. A mutated tafazzin gene disrupts this post-synthetic remodeling and causes Barth syndrome (BTHS), an X-linked human disease (PMID: 16973164). BTHS patients seem to lack acyl specificity and consequently, many potential cardiolipin species can exist (PMID: 16226238).

## Proteins
Phosphatidate cytidylyltransferase 2 (CDS2, O95674); Cardiolipin synthase (CRLS1, Q9UJA2); CDP-diacylglycerol--glycerol-3-phosphate 3-phosphatidyltransferase, mitochondrial (PGS1, Q32NB8); Glycerol-3-phosphate acyltransferase 1, mitochondrial (GPAM, Q9HCL2); Glycerol-3-phosphate dehydrogenase [NAD(+)], cytoplasmic (GPD1, P21695); Phosphatidylglycerophosphatase and protein-tyrosine phosphatase 1 (PTPMT1, Q8WUK0); 1-acyl-sn-glycerol-3-phosphate acyltransferase epsilon (AGPAT5, Q9NUQ2)

## Metabolites
Anteisotridecanoyl-CoA; CDP-DG(a-13:0/i-20:0); CDP-DG(i-22:0/i-15:0); CL(a-13:0/i-20:0/i-22:0/i-15:0); Coenzyme A; Cytidine monophosphate; Cytidine triphosphate; Dihydroxyacetone phosphate; Glycerol 3-phosphate; Hydrogen Ion; Isoeicosanoyl-CoA; LPA(a-13:0/0:0); NAD; NADH; PA(a-13:0/i-20:0); PG(a-13:0/i-20:0); PGP(a-13:0/i-20:0); Phosphate; Pyrophosphate; Water

## Reactions
1. NADH + Dihydroxyacetone phosphate + Hydrogen Ion => NAD + Glycerol 3-phosphate; catalyst: Glycerol-3-phosphate dehydrogenase [NAD(+)], cytoplasmic (GPD1)
2. Anteisotridecanoyl-CoA + Glycerol 3-phosphate => Coenzyme A + LPA(a-13:0/0:0); catalyst: Glycerol-3-phosphate acyltransferase 1, mitochondrial (GPAM)
3. LPA(a-13:0/0:0) + Isoeicosanoyl-CoA => Coenzyme A + PA(a-13:0/i-20:0); catalyst: 1-acyl-sn-glycerol-3-phosphate acyltransferase epsilon (AGPAT5)
4. Cytidine triphosphate + PA(a-13:0/i-20:0) => CDP-DG(a-13:0/i-20:0) + Pyrophosphate; catalyst: Phosphatidate cytidylyltransferase 2 (CDS2); EC 2.7.7.41
5. CDP-DG(a-13:0/i-20:0) + Glycerol 3-phosphate => Cytidine monophosphate + PGP(a-13:0/i-20:0); catalyst: CDP-diacylglycerol--glycerol-3-phosphate 3-phosphatidyltransferase, mitochondrial (PGS1); EC 2.7.8.5
6. Water + PGP(a-13:0/i-20:0) => PG(a-13:0/i-20:0) + Phosphate; catalyst: Phosphatidylglycerophosphatase and protein-tyrosine phosphatase 1 (PTPMT1)
7. PG(a-13:0/i-20:0) + CDP-DG(i-22:0/i-15:0) => Cytidine monophosphate + CL(a-13:0/i-20:0/i-22:0/i-15:0); catalyst: Cardiolipin synthase (CRLS1)

## Linked pathways
Glycolysis via Dihydroxyacetone phosphate

## References
PMID 16678169, PMID 21173190, PMID 22409430, PMID 18238778, PMID 16460752, PMID 24549054, PMID 7772607, PMID 14702039, PMID 17974005